Keratan sulfate biosynthesis in Homo sapiens
Subsystem of NCI_H226 (SysBioChalmers/EnzymeConstrained_humanModels), a genome-scale metabolic model of Homo sapiens. It holds 59 reactions and 14 genes.

reaction | equation | compartment | EC | gene rule | PMID
HMR_7335 | CMP-N-acetylneuraminate + l2fn2m2masn → CMP + H+ + keratan sulfate I biosynthesis, precursor 1 | Golgi apparatus | 2.4.99.6 | ST3GAL4 or ST3GAL3 | -
HMR_7336 | keratan sulfate I biosynthesis, precursor 1 + UDP-N-acetylglucosamine → H+ + keratan sulfate I biosynthesis, precursor 2 + UDP | Golgi apparatus | - | B3GNT2 or B4GAT1 or QTGAL | -
HMR_7337 | keratan sulfate I biosynthesis, precursor 2 + UDP-galactose → H+ + keratan sulfate I biosynthesis, precursor 3 + UDP | Golgi apparatus | - | B4GALT1 or B4GALT2 or B4GALT5 or B4GALT3 | -
HMR_7338 | keratan sulfate I biosynthesis, precursor 3 + UDP-N-acetylglucosamine → H+ + keratan sulfate I biosynthesis, precursor 4 + UDP | Golgi apparatus | - | B3GNT2 or B4GAT1 or QTGAL | -
HMR_7339 | keratan sulfate I biosynthesis, precursor 4 + PAPS → H+ + keratan sulfate I biosynthesis, precursor 5 + PAP | Golgi apparatus | 2.8.2.- | CHST2 | -
HMR_7340 | keratan sulfate I biosynthesis, precursor 5 + UDP-galactose → H+ + keratan sulfate I biosynthesis, precursor 6 + UDP | Golgi apparatus | - | B4GALT1 or B4GALT2 or B4GALT5 or B4GALT3 | -
HMR_7341 | keratan sulfate I biosynthesis, precursor 6 + UDP-N-acetylglucosamine → H+ + keratan sulfate I biosynthesis, precursor 7 + UDP | Golgi apparatus | - | B3GNT2 or B4GAT1 or QTGAL | -
HMR_7342 | keratan sulfate I biosynthesis, precursor 7 + PAPS → H+ + keratan sulfate I biosynthesis, precursor 8 + PAP | Golgi apparatus | 2.8.2.- | CHST2 | -
HMR_7343 | keratan sulfate I biosynthesis, precursor 8 + UDP-galactose → H+ + keratan sulfate I biosynthesis, precursor 9 + UDP | Golgi apparatus | - | B4GALT1 or B4GALT2 or B4GALT5 or B4GALT3 | -
HMR_7344 | keratan sulfate I biosynthesis, precursor 9 + UDP-N-acetylglucosamine → H+ + keratan sulfate I biosynthesis, precursor 10 + UDP | Golgi apparatus | - | B3GNT2 or B4GAT1 or QTGAL | -
HMR_7345 | keratan sulfate I biosynthesis, precursor 10 + PAPS → H+ + keratan sulfate I biosynthesis, precursor 11 + PAP | Golgi apparatus | 2.8.2.- | CHST2 | -
HMR_7346 | keratan sulfate I biosynthesis, precursor 11 + UDP-galactose → H+ + keratan sulfate I biosynthesis, precursor 12 + UDP | Golgi apparatus | - | B4GALT1 or B4GALT2 or B4GALT5 or B4GALT3 | -
HMR_7347 | keratan sulfate I biosynthesis, precursor 12 + UDP-N-acetylglucosamine → H+ + keratan sulfate I biosynthesis, precursor 13 + UDP | Golgi apparatus | - | B3GNT2 or B4GAT1 or QTGAL | -
HMR_7348 | keratan sulfate I biosynthesis, precursor 13 + PAPS → H+ + keratan sulfate I biosynthesis, precursor 14 + PAP | Golgi apparatus | 2.8.2.- | CHST2 | -
HMR_7349 | keratan sulfate I biosynthesis, precursor 14 + UDP-galactose → H+ + keratan sulfate I biosynthesis, precursor 15 + UDP | Golgi apparatus | - | B4GALT1 or B4GALT2 or B4GALT5 or B4GALT3 | -
HMR_7350 | keratan sulfate I biosynthesis, precursor 15 + UDP-N-acetylglucosamine → H+ + keratan sulfate I biosynthesis, precursor 16 + UDP | Golgi apparatus | - | B3GNT2 or B4GAT1 or QTGAL | -
HMR_7351 | keratan sulfate I biosynthesis, precursor 16 + PAPS → H+ + keratan sulfate I biosynthesis, precursor 17 + PAP | Golgi apparatus | 2.8.2.- | CHST2 | -
HMR_7352 | keratan sulfate I biosynthesis, precursor 17 + UDP-galactose → H+ + keratan sulfate I biosynthesis, precursor 18 + UDP | Golgi apparatus | - | B4GALT1 or B4GALT2 or B4GALT5 or B4GALT3 | -
HMR_7353 | keratan sulfate I biosynthesis, precursor 18 + UDP-N-acetylglucosamine → H+ + keratan sulfate I biosynthesis, precursor 19 + UDP | Golgi apparatus | - | B3GNT2 or B4GAT1 or QTGAL | -
HMR_7354 | keratan sulfate I biosynthesis, precursor 19 + PAPS → H+ + keratan sulfate I biosynthesis, precursor 20 + PAP | Golgi apparatus | 2.8.2.- | CHST2 | -
HMR_7355 | keratan sulfate I biosynthesis, precursor 20 + UDP-galactose → H+ + keratan sulfate I biosynthesis, precursor 21 + UDP | Golgi apparatus | - | B4GALT1 or B4GALT2 or B4GALT5 or B4GALT3 | -
HMR_7356 | keratan sulfate I biosynthesis, precursor 21 + UDP-N-acetylglucosamine → H+ + keratan sulfate I biosynthesis, precursor 22 + UDP | Golgi apparatus | - | B3GNT2 or B4GAT1 or QTGAL | -
HMR_7357 | keratan sulfate I biosynthesis, precursor 22 + PAPS → H+ + keratan sulfate I biosynthesis, precursor 23 + PAP | Golgi apparatus | 2.8.2.- | CHST2 | -
HMR_7358 | keratan sulfate I biosynthesis, precursor 23 + UDP-galactose → H+ + keratan sulfate I biosynthesis, precursor 24 + UDP | Golgi apparatus | - | B4GALT1 or B4GALT2 or B4GALT5 or B4GALT3 | -
HMR_7359 | keratan sulfate I biosynthesis, precursor 24 + UDP-N-acetylglucosamine → H+ + keratan sulfate I biosynthesis, precursor 25 + UDP | Golgi apparatus | - | B3GNT2 or B4GAT1 or QTGAL | -
HMR_7360 | keratan sulfate I biosynthesis, precursor 25 + PAPS → H+ + keratan sulfate I biosynthesis, precursor 26 + PAP | Golgi apparatus | 2.8.2.- | CHST2 | -
HMR_7361 | keratan sulfate I biosynthesis, precursor 26 + UDP-galactose → H+ + keratan sulfate I biosynthesis, precursor 27 + UDP | Golgi apparatus | - | B4GALT1 or B4GALT2 or B4GALT5 or B4GALT3 | -
HMR_7362 | keratan sulfate I biosynthesis, precursor 27 + UDP-N-acetylglucosamine → H+ + keratan sulfate I biosynthesis, precursor 28 + UDP | Golgi apparatus | - | B3GNT2 or B4GAT1 or QTGAL | -
HMR_7363 | keratan sulfate I biosynthesis, precursor 28 + PAPS → H+ + keratan sulfate I biosynthesis, precursor 29 + PAP | Golgi apparatus | 2.8.2.- | CHST2 | -
HMR_7364 | keratan sulfate I biosynthesis, precursor 29 + UDP-galactose → H+ + keratan sulfate I biosynthesis, precursor 30 + UDP | Golgi apparatus | - | B4GALT1 or B4GALT2 or B4GALT5 or B4GALT3 | -
HMR_7365 | keratan sulfate I biosynthesis, precursor 30 + UDP-N-acetylglucosamine → H+ + keratan sulfate I biosynthesis, precursor 31 + UDP | Golgi apparatus | - | B3GNT2 or B4GAT1 or QTGAL | -
HMR_7366 | keratan sulfate I biosynthesis, precursor 31 + PAPS → H+ + keratan sulfate I biosynthesis, precursor 32 + PAP | Golgi apparatus | 2.8.2.- | CHST2 | -
HMR_7367 | keratan sulfate I biosynthesis, precursor 32 + UDP-galactose → H+ + keratan sulfate I biosynthesis, precursor 33 + UDP | Golgi apparatus | - | B4GALT1 or B4GALT2 or B4GALT5 or B4GALT3 | -
HMR_7368 | keratan sulfate I biosynthesis, precursor 33 + UDP-N-acetylglucosamine → H+ + keratan sulfate I biosynthesis, precursor 34 + UDP | Golgi apparatus | - | B3GNT2 or B4GAT1 or QTGAL | -
HMR_7369 | keratan sulfate I biosynthesis, precursor 34 + PAPS → H+ + keratan sulfate I biosynthesis, precursor 35 + PAP | Golgi apparatus | 2.8.2.- | CHST2 | -
HMR_7370 | keratan sulfate I biosynthesis, precursor 35 + UDP-galactose → H+ + keratan sulfate I biosynthesis, precursor 36 + UDP | Golgi apparatus | - | B4GALT1 or B4GALT2 or B4GALT5 or B4GALT3 | -
HMR_7371 | keratan sulfate I biosynthesis, precursor 36 + PAPS → H+ + keratan sulfate I + PAP | Golgi apparatus | 2.8.2.17, 2.8.2.21 | CHST3 or CHST7 | -
HMR_7442 | CMP-N-acetylneuraminate + core 2 → CMP + H+ + keratan sulfate II biosynthesis, precursor 1 | Golgi apparatus | 2.4.99.4 | ST3GAL1 or ST3GAL4 or ST3GAL2 | -
HMR_7443 | keratan sulfate II biosynthesis, precursor 1 + UDP-galactose → H+ + keratan sulfate II biosynthesis, precursor 2 + UDP | Golgi apparatus | - | B4GALT1 or B4GALT2 or B4GALT5 or B4GALT3 | -
HMR_7444 | keratan sulfate II biosynthesis, precursor 2 + UDP-N-acetylglucosamine → H+ + keratan sulfate II biosynthesis, precursor 3 + UDP | Golgi apparatus | - | B3GNT2 or B4GAT1 or QTGAL | -
HMR_7445 | keratan sulfate II biosynthesis, precursor 3 + UDP-galactose → H+ + keratan sulfate II biosynthesis, precursor 4 + UDP | Golgi apparatus | - | B4GALT1 or B4GALT2 or B4GALT5 or B4GALT3 | -
HMR_7446 | keratan sulfate II biosynthesis, precursor 4 + UDP-N-acetylglucosamine → H+ + keratan sulfate II biosynthesis, precursor 5 + UDP | Golgi apparatus | - | B3GNT2 or B4GAT1 or QTGAL | -
HMR_7447 | keratan sulfate II biosynthesis, precursor 5 + PAPS → H+ + keratan sulfate II biosynthesis, precursor 6 + PAP | Golgi apparatus | 2.8.2.- | CHST2 | -
HMR_7448 | keratan sulfate II biosynthesis, precursor 6 + UDP-galactose → H+ + keratan sulfate II biosynthesis, precursor 7 + UDP | Golgi apparatus | - | B4GALT1 or B4GALT2 or B4GALT5 or B4GALT3 | -
HMR_7449 | keratan sulfate II biosynthesis, precursor 7 + UDP-N-acetylglucosamine → H+ + keratan sulfate II biosynthesis, precursor 8 + UDP | Golgi apparatus | - | B3GNT2 or B4GAT1 or QTGAL | -
HMR_7450 | keratan sulfate II biosynthesis, precursor 8 + PAPS → H+ + keratan sulfate II biosynthesis, precursor 9 + PAP | Golgi apparatus | 2.8.2.- | CHST2 | -
HMR_7451 | keratan sulfate II biosynthesis, precursor 9 + UDP-galactose → H+ + keratan sulfate II biosynthesis, precursor 10 + UDP | Golgi apparatus | - | B4GALT1 or B4GALT2 or B4GALT5 or B4GALT3 | -
HMR_7452 | keratan sulfate II biosynthesis, precursor 10 + PAPS → H+ + keratan sulfate II (core 2-linked) + PAP | Golgi apparatus | 2.8.2.17, 2.8.2.21 | CHST3 or CHST7 | -
HMR_7471 | core 4 + 2 UDP-galactose → 2 H+ + keratan sulfate II (core 4-linked), biosynthesis, precursor 1 + 2 UDP | Golgi apparatus | - | B4GALT1 or B4GALT2 or B4GALT5 or B4GALT3 | -
HMR_7472 | CMP-N-acetylneuraminate + keratan sulfate II (core 4-linked), biosynthesis, precursor 1 → CMP + H+ + keratan sulfate II (core 4-linked), biosynthesis, precursor 2 | Golgi apparatus | 2.4.99.4 | ST3GAL1 or ST3GAL4 or ST3GAL2 | -
HMR_7473 | keratan sulfate II (core 4-linked), biosynthesis, precursor 2 + UDP-N-acetylglucosamine → H+ + keratan sulfate II (core 4-linked), biosynthesis, precursor 3 + UDP | Golgi apparatus | - | B3GNT2 or B4GAT1 or QTGAL | -
HMR_7474 | keratan sulfate II (core 4-linked), biosynthesis, precursor 3 + UDP-galactose → H+ + keratan sulfate II (core 4-linked), biosynthesis, precursor 4 + UDP | Golgi apparatus | - | B4GALT1 or B4GALT2 or B4GALT5 or B4GALT3 | -
HMR_7475 | keratan sulfate II (core 4-linked), biosynthesis, precursor 4 + UDP-N-acetylglucosamine → H+ + keratan sulfate II (core 4-linked), biosynthesis, precursor 5 + UDP | Golgi apparatus | - | B3GNT2 or B4GAT1 or QTGAL | -
HMR_7476 | keratan sulfate II (core 4-linked), biosynthesis, precursor 5 + PAPS → H+ + keratan sulfate II (core 4-linked), biosynthesis, precursor 6 + PAP | Golgi apparatus | 2.8.2.- | CHST2 | -
HMR_7477 | keratan sulfate II (core 4-linked), biosynthesis, precursor 6 + UDP-galactose → H+ + keratan sulfate II (core 4-linked), biosynthesis, precursor 7 + UDP | Golgi apparatus | - | B4GALT1 or B4GALT2 or B4GALT5 or B4GALT3 | -
HMR_7478 | keratan sulfate II (core 4-linked), biosynthesis, precursor 7 + UDP-N-acetylglucosamine → H+ + keratan sulfate II (core 4-linked), biosynthesis, precursor 8 + UDP | Golgi apparatus | - | B3GNT2 or B4GAT1 or QTGAL | -
HMR_7479 | keratan sulfate II (core 4-linked), biosynthesis, precursor 8 + PAPS → H+ + keratan sulfate II (core 4-linked), biosynthesis, precursor 9 + PAP | Golgi apparatus | 2.8.2.- | CHST2 | -
HMR_7480 | keratan sulfate II (core 4-linked), biosynthesis, precursor 9 + UDP-galactose → H+ + keratan sulfate II (core 4-linked), biosynthesis, precursor 10 + UDP | Golgi apparatus | - | B4GALT1 or B4GALT2 or B4GALT5 or B4GALT3 | -
HMR_7481 | keratan sulfate II (core 4-linked), biosynthesis, precursor 10 + PAPS → H+ + keratan sulfate II (core 4-linked) + PAP | Golgi apparatus | 2.8.2.17, 2.8.2.21 | CHST3 or CHST7 | -

Genes: ST3GAL4, ST3GAL3, B3GNT2, B4GAT1, QTGAL, B4GALT1, B4GALT2, B4GALT5, B4GALT3, CHST2, CHST3, CHST7, ST3GAL1, ST3GAL2